Latilactobacillus_curvatus_ELA204098_testmultiplegenomes (TheMEMOLab/SalmonMicrobialGenomeAtlas_SMGA): Fatty acid elongation
Organism: Latilactobacillus curvatus
6 reactions and 1 gene.
The model file names no subsystems; reactions are grouped by the subsystem or pathway that their identifiers have in BiGG, VMH, KEGG or MetaCyc, so a group may be only a fragment of its pathway.

1. butanoyl CoA acetyl CoA C butanoyltransferase, EC 2.3.1.16, 2.3.1.9
   Acetyl-CoA + Butanoyl-CoA <-> Coenzyme A + 3-Oxohexanoyl-CoA  (cytosol)
   Genes: Latilactobacillus_curvatus_ELA204098__testmultiplegenomes.RAST.CDS.1089 or Latilactobacillus_curvatus_ELA204098__testmultiplegenomes.RAST.CDS.1089

2. Octanoyl CoA acetyl CoA C acyltransferase, EC 2.3.1.16
   Acetyl-CoA + Octanoyl-CoA (n-C8:0CoA) <-> Coenzyme A + 3-Oxodecanoyl-CoA  (cytosol)
   Genes: Latilactobacillus_curvatus_ELA204098__testmultiplegenomes.RAST.CDS.1089 or Latilactobacillus_curvatus_ELA204098__testmultiplegenomes.RAST.CDS.1089

3. myristoyl CoA acetylCoA C myristoyltransferase, EC 2.3.1.155, 2.3.1.16
   Acetyl-CoA + Tetradecanoyl-CoA (n-C14:0CoA) <-> Coenzyme A + 3-Oxohexadecanoyl-CoA  (cytosol)
   Genes: Latilactobacillus_curvatus_ELA204098__testmultiplegenomes.RAST.CDS.1089

4. Decanoyl CoA acetyl CoA C acyltransferase, EC 2.3.1.16
   Acetyl-CoA + Decanoyl-CoA (n-C10:0CoA) <-> Coenzyme A + 3-Oxododecanoyl-CoA  (cytosol)
   Genes: Latilactobacillus_curvatus_ELA204098__testmultiplegenomes.RAST.CDS.1089 or Latilactobacillus_curvatus_ELA204098__testmultiplegenomes.RAST.CDS.1089

5. Hexanoyl CoA acetyl CoA C acyltransferase, EC 2.3.1.16
   Acetyl-CoA + Hexanoyl-CoA (n-C6:0CoA) <-> Coenzyme A + 3-Oxooctanoyl-CoA  (cytosol)
   Genes: Latilactobacillus_curvatus_ELA204098__testmultiplegenomes.RAST.CDS.1089

6. Lauroyl CoA acetyl CoA C acyltransferase, EC 2.3.1.16
   Acetyl-CoA + Dodecanoyl-CoA (n-C12:0CoA) <-> Coenzyme A + 3-Oxotetradecanoyl-CoA  (cytosol)
   Genes: Latilactobacillus_curvatus_ELA204098__testmultiplegenomes.RAST.CDS.1089 or Latilactobacillus_curvatus_ELA204098__testmultiplegenomes.RAST.CDS.1089